AGORA 1.03 Dietzia cinnamea P4: Nitrogen metabolism
Organism: Dietzia cinnamea P4
6 reactions and 10 genes.

1. carbamate hydro-lyase
   Cyanate + H2O => Carbamate  (cytosol)
   Genes: g.28335.CDS.1953

2. carbamate hydro-lyase
   Carbamate + 2 H+ <=> CO2 + Ammonium  (cytosol)
   Genes: g.28335.CDS.1953

3. nitric oxide dioxygenase, EC 1.14.12.17
   NADH + 2 Nitric oxide + 2 O2 => H+ + NAD+ + 2 Nitrate  (cytosol)
   Genes: g.28335.CDS.503

4. Nitrate reductase (Ubiquinol-8)
   2 H+ [cytosol] + Nitrate [cytosol] + Ubiquinol-8 [cytosol] => H2O [cytosol] + 2 H+ [extracellular space] + Nitrite [cytosol] + Ubiquinone-8 [cytosol]
   Genes: (g.28335.CDS.2079 or g.28335.CDS.1915) or (g.28335.CDS.89 and g.28335.CDS.218 and g.28335.CDS.706 and g.28335.CDS.563)

5. Nitrate reductase (Menaquinol-8)
   2 H+ [cytosol] + Menaquinol 8 [cytosol] + Nitrate [cytosol] => H2O [cytosol] + 2 H+ [extracellular space] + Menaquinone 8 [cytosol] + Nitrite [cytosol]
   Genes: (g.28335.CDS.1330 or g.28335.CDS.1147) or (g.28335.CDS.2079 or g.28335.CDS.1915) or (g.28335.CDS.563 and g.28335.CDS.706 and g.28335.CDS.218 and g.28335.CDS.89)

6. nitric oxide dioxygenase, EC 1.14.12.17
   NADPH + 2 Nitric oxide + 2 O2 => H+ + NADP+ + 2 Nitrate  (cytosol)
   Genes: g.28335.CDS.503